Two-component system - Parageobacillus thermoglucosidasius DSM 2542
KEGG pathway ptl02020
Organism: Parageobacillus thermoglucosidasius DSM 2542 (Prokaryotes > Bacteria > Bacilli > Parageobacillus)
Derived from the reference map by orthology, which does not show that the pathway is active here.
Class: Environmental Information Processing > Signal transduction

Two-component signal transduction systems enable bacteria to sense, respond, and adapt to changes in their environment or in their intracellular state. Each two-component system consists of a sensor protein-histidine kinase (HK) and a response regulator (RR). In the prototypical two-component pathway, the sensor HK phosphorylates its own conserved His residue in response to a signal(s) in the environment. Subsequently, the phosphoryl group of HK is transferred onto a specific Asp residue on the RR. The activated RR can then effect changes in cellular physiology, often by regulating gene expression. Two-component pathways thus often enable cells to sense and respond to stimuli by inducing changes in transcription.

Interactions and regulation (reference wiring, genes placed by orthology):
Key: -> activation, -| inhibition, => induced expression, =| repressed expression, --- binding, -+- dissociation, ..> indirect effect, -/- lost interaction, ... state change.
Orthophosphate is linked to AOT13_18105 [phoR] (relation type not given)
AOT13_18105 [phoR] -> AOT13_18110 [phoB1] (phosphorylation)
AOT13_18110 [phoB1] => AOT13_11200 [ALP]
AOT13_04215 [comP]/AOT13_04885 [comP] -> AOT13_04890 [comA] (phosphorylation)
AOT13_01205 [degS] -> AOT13_01200 [degU] (phosphorylation)
Bacitracin/Ramoplanin A2/Vancomycin is linked to AOT13_03305 [liaS] (relation type not given)
AOT13_03305 [liaS] -> AOT13_03310 [liaR]/AOT13_04210 [liaR] (phosphorylation)
AOT13_03310 [liaR]/AOT13_04210 [liaR] => AOT13_03305 [liaS]; AOT13_03310 [liaR]/AOT13_04210 [liaR]
Oxygen is linked to AOT13_15945 [resE] (relation type not given)
AOT13_15945 [resE] -> AOT13_15950 [resD] (phosphorylation)
AOT13_15950 [resD] => AOT13_08410 [COX15]
AOT13_03200 [vicK] -> AOT13_03195 [vicR] (phosphorylation)
Hydrogen is linked to the complex of AOT13_12250 [hupU] + AOT13_12255 [hupV] (relation type not given)
the complex of AOT13_09195 [cheA] + AOT13_03730 [mcp] group (AOT13_03730 [mcp], AOT13_05380 [mcp], AOT13_05745 [mcp], AOT13_08015 [mcp], AOT13_08110 [mcp], AOT13_09650 [mcp], AOT13_10675 [mcp], AOT13_14570 [mcp], AOT13_16770 [mcp], AOT13_18735 [mcp], AOT13_18740 [mcp]) + AOT13_09200 [cheW]/AOT13_16240 [cheW] -> AOT13_06180 [cheY] group (AOT13_06180 [cheY], AOT13_07695 [cheY], AOT13_09145 [cheY], AOT13_09775 [cheY]); AOT13_09190 [cheB]; AOT13_08180 [cheV] (phosphorylation)
AOT13_09190 [cheB] -| AOT13_03730 [mcp] group (demethylation)
AOT13_15595 [cheR] -> AOT13_03730 [mcp] group (methylation)
AOT13_15345 [arlS] -> AOT13_15350 [arlR] (phosphorylation)
AOT13_04675 [nisK] -> AOT13_04670 [nisR] (phosphorylation)
AOT13_04670 [nisR] => AOT13_04675 [nisK]; AOT13_04670 [nisR]; AOT13_04665 [nisF]; AOT13_04660 [nisE]; AOT13_04655 [nisG]
AOT13_11750 [kinB]/AOT13_13805 [kinB] -> AOT13_03630 [spo0F] (phosphorylation)
AOT13_07885 [kinE]/AOT13_10585 [kinE] -> AOT13_03630 [spo0F]; AOT13_16410 [spo0A] (phosphorylation)
Succinate/Fumarate is linked to AOT13_06290 [dctS] (relation type not given)
AOT13_06290 [dctS] -> AOT13_06285 [dctR] (phosphorylation)
AOT13_06285 [dctR] => AOT13_06300 [dctA]
L-Glutamine is linked to AOT13_11100 [glnK] (relation type not given)
AOT13_11100 [glnK] -> AOT13_11095 [glnL] (phosphorylation)
AOT13_11095 [glnL] => AOT13_15185 [glsA]
AOT13_11425 [yesM]/AOT13_11520 [yesM] -> AOT13_01740 [yesN] group (AOT13_01740 [yesN], AOT13_10285 [yesN], AOT13_11430 [yesN], AOT13_11525 [yesN], AOT13_13110 [yesN]) (phosphorylation)
AOT13_01160 [flgM] -| AOT13_09215 [fliA]

Genes:
AOT13_10430: malate dehydrogenase [K00027; EC 1.1.1.38]
AOT13_14210: malate dehydrogenase [K00027; EC 1.1.1.38]
narZ (AOT13_11785): nitrate reductase [K00370; EC 1.7.5.1, 1.7.99.-]
narH (AOT13_11780): nitrate reductase [K00371; EC 1.7.5.1, 1.7.99.-]
AOT13_11770: nitrate reductase [K00374; EC 1.7.5.1, 1.7.99.-]
AOT13_06390: cytochrome D ubiquinol oxidase subunit I [K00425; EC 7.1.1.7]
AOT13_06395: cytochrome D ubiquinol oxidase subunit II [K00426; EC 7.1.1.7]
AOT13_15595: chemotaxis protein CheR [K00575; EC 2.1.1.80]
AOT13_03585: acetyl-CoA acetyltransferase [K00626; EC 2.3.1.9]
AOT13_11050: acetyl-CoA acetyltransferase [K00626; EC 2.3.1.9]
AOT13_11200: alkaline phosphatase [K01077; EC 3.1.3.1]
AOT13_15185: glutaminase [K01425; EC 3.5.1.2]
AOT13_01565: UDP-N-acetylglucosamine 2-epimerase [K01791; EC 5.1.3.14]
AOT13_09720: glutamine synthetase [K01915; EC 6.3.1.2]
AOT13_16790: phosphate-binding protein [K02040]
AOT13_08410: heme A synthase [K02259; EC 1.17.99.9]
AOT13_01160: flagellar biosynthesis protein FlgM [K02398]
AOT13_09215: RNA polymerase subunit sigma [K02405]
AOT13_01040: flagellin [K02406]
AOT13_01125: flagellin [K02406]
AOT13_01555: UDP-N-acetyl-D-mannosamine dehydrogenase [K02472; EC 1.1.1.336]
AOT13_03630: chemotaxis protein CheY [K02490]
AOT13_17115: flagellar motor protein MotA [K02556]
AOT13_17560: hypothetical protein [K02650]
AOT13_03730: chemotaxis protein [K03406]
AOT13_05380: chemotaxis protein [K03406]
AOT13_05745: chemotaxis protein [K03406]
AOT13_08015: chemotaxis protein [K03406]
AOT13_08110: chemotaxis protein [K03406]
AOT13_09650: chemotaxis protein [K03406]
AOT13_10675: chemotaxis protein [K03406]
AOT13_14570: chemotaxis protein [K03406]
AOT13_16770: chemotaxis protein [K03406]
AOT13_18735: chemotaxis protein [K03406]
AOT13_18740: chemotaxis protein [K03406]
AOT13_09195: chemotaxis protein CheA [K03407; EC 2.7.13.3]
AOT13_09200: chemotaxis protein CheW [K03408]
AOT13_16240: chemotaxis protein CheW [K03408]
AOT13_09190: chemotaxis protein CheY [K03412; EC 3.1.1.61, 3.5.1.44]
AOT13_06180: chemotaxis protein CheY [K03413]
AOT13_07695: chemotaxis protein CheY [K03413]
AOT13_09145: chemotaxis protein CheY [K03413]
AOT13_09775: chemotaxis protein CheY [K03413]
AOT13_08180: chemotaxis protein CheV [K03415]
AOT13_01335: peptidase S1 [K04771; EC 3.4.21.107]
AOT13_05295: peptidase S1 [K04771; EC 3.4.21.107]
AOT13_12075: hydrogenase [K06281; EC 1.12.99.6]
AOT13_12070: [NiFe] hydrogenase small subunit HydA [K06282; EC 1.12.99.6]
AOT13_14005: peptidase M15 [K07260; EC 3.4.17.14]
AOT13_18105: alkaline phosphatase [K07636; EC 2.7.13.3]
AOT13_15945: histidine kinase [K07651; EC 2.7.13.3]
AOT13_03200: histidine kinase [K07652; EC 2.7.13.3]
AOT13_18110: chemotaxis protein CheY [K07658]
AOT13_03195: PhoP family transcriptional regulator [K07668]
AOT13_04215: histidine kinase [K07680; EC 2.7.13.3]
AOT13_04885: histidine kinase [K07680; EC 2.7.13.3]
AOT13_04890: LuxR family transcriptional regulator [K07691]
AOT13_01200: chemotaxis protein CheY [K07692]
AOT13_11750: histidine kinase [K07697; EC 2.7.13.3]
AOT13_13805: histidine kinase [K07697; EC 2.7.13.3]
AOT13_16410: chemotaxis protein CheY [K07699]
AOT13_11100: histidine kinase [K07717; EC 2.7.13.3]
AOT13_11425: histidine kinase [K07718; EC 2.7.13.3]
AOT13_11520: histidine kinase [K07718; EC 2.7.13.3]
AOT13_11095: chemotaxis protein CheY [K07719]
AOT13_01740: AraC family transcriptional regulator [K07720]
AOT13_10285: AraC family transcriptional regulator [K07720]
AOT13_11430: AraC family transcriptional regulator [K07720]
AOT13_11525: chemotaxis protein CheY [K07720]
AOT13_13110: AraC family transcriptional regulator [K07720]
AOT13_15950: transcriptional regulator [K07775]
AOT13_01205: histidine kinase [K07777; EC 2.7.13.3]
AOT13_06300: glutamate:protein symporter [K11103]
AOT13_03305: histidine kinase [K11617; EC 2.7.13.3]
AOT13_03310: LuxR family transcriptional regulator [K11618]
AOT13_04210: LuxR family transcriptional regulator [K11618]
AOT13_03300: cell wall-active antibiotics response protein [K11622]
AOT13_06290: histidine kinase [K11691; EC 2.7.13.3]
AOT13_06285: chemotaxis protein CheY [K11692]
AOT13_07885: sporulation kinase [K13533; EC 2.7.13.3]
AOT13_10585: histidine kinase [K13533; EC 2.7.13.3]
AOT13_10170: histidine kinase [K14982; EC 2.7.13.3]
AOT13_10160: ferric reductase [K17247]
AOT13_15345: histidine kinase [K18940; EC 2.7.13.3]
AOT13_15350: PhoB family transcriptional regulator [K18941]
AOT13_04675: histidine kinase [K20487; EC 2.7.13.3]
AOT13_04670: chemotaxis protein CheY [K20488]
AOT13_04665: lantibiotic ABC transporter ATP-binding protein [K20490]
AOT13_04660: lantibiotic permease [K20491]
AOT13_04655: lantibiotic ABC transporter permease [K20492]
AOT13_14680: signal transduction protein [K20974; EC 2.7.13.3]
AOT13_12250: hydrogenase [K23548; EC 1.12.99.6]
AOT13_12255: cytochrome-c3 hydrogenase [K23549; EC 1.12.99.6]
AOT13_05605: protein tyrosine phosphatase [K25307; EC 3.1.3.48]
